One subsystem of AGORA2 Citrobacter sp A1, a genome-scale metabolic model of Citrobacter sp A1, version 2.01: 7 reactions and 7 genes.

reaction | equation | compartment | EC | gene rule | PMID
N-acetylglutamate synthase | Acetyl-CoA + L-glutamate → N-acetyl-L-glutamate(2-) + CoA + H+ | cytosol | 2.3.1.1 | WYG_RS02670 | -
Acetylornithine deacetylase, reversible | N(2)-acetyl-L-ornithine + H2O ⇌ Acetate + Ornithine | cytosol | 3.5.1.14, 3.5.1.16 | WYG_RS15725 or WYG_RS08125 | -
ornithine carbamoyltransferase | Carbamoyl phosphate + Ornithine ⇌ L-citrulline + H+ + phosphate | cytosol | 2.1.3.3 | WYG_RS09395 or WYG_RS09415 | -
Ornithine Decarboxylase | H+ + Ornithine → CO2 + Putrescine | cytosol | 4.1.1.17 | WYG_RS16920 | -
Spermidine Synthase | S-Adenosylmethioninamine + Putrescine → 5-Methylthioadenosine + H+ + Spermidine | cytosol | 2.5.1.16 | - | -
N-acetyl-g-glutamyl-phosphate reductase | 2-acetamido-5-oxopentanoate + NADP+ + phosphate ⇌ N-acetyl-L-gamma-glutamyl phosphate(3-) + H+ + NADPH | cytosol | 1.2.1.38 | WYG_RS08120 | -
L-Glutamate 5-Semialdehyde Dehydratase (Spontaneous) | L-Glutamate 5-semialdehyde → 1-Pyrroline-5-carboxylate + H2O + H+ | cytosol | - | - | -

Subsystem: Urea cycle